One subsystem of modelPP_Humantransferin (edkerk/pcSecYeastSpecies), a genome-scale metabolic model of Komagataella phaffii GS115: 17 reactions.
The model file names no subsystems; reactions are grouped by the subsystem or pathway that their identifiers have in BiGG, VMH, KEGG or MetaCyc, so a group may be only a fragment of its pathway.

1. CMP nucleosidase, EC 3.2.2.10
   H2O + CMP -> alpha-D-Ribose 5-phosphate + Cytosine  (cytoplasm)

2. nucleoside-diphosphatase (dGDP), EC 3.1.3.5, 3.6.1.6
   H2O + dGDP -> H+ + Phosphate + dGMP  (cytoplasm)

3. 5'-nucleotidase (dGMP), EC 3.1.3.5, 3.1.3.89
   H2O + dGMP -> Phosphate + Deoxyguanosine  (cytoplasm)

4. 5'-nucleotidase (XMP), EC 3.1.3.5
   H2O + Xanthosine 5'-phosphate -> Phosphate + Xanthosine  (cytoplasm)

5. 5'-nucleotidase (dCMP), EC 3.1.3.5, 3.1.3.89
   H2O + dCMP -> Phosphate + Deoxycytidine  (cytoplasm)

6. 5'-nucleotidase (AMP), EC 3.1.3.5
   H2O + AMP -> Phosphate + Adenosine  (cytoplasm)

7. pyrimidine-nucleoside phosphorylase (uracil), EC 2.4.2.2, 2.4.2.3
   Phosphate + Uridine <-> Uracil + alpha-D-Ribose 1-phosphate  (cytoplasm)

8. 5'-nucleotidase (dAMP), EC 3.1.3.5, 3.1.3.89
   H2O + dAMP -> Phosphate + Deoxyadenosine  (cytoplasm)

9. Deoxyadenosine deaminase, EC 3.5.4.4
   H2O + H+ + Deoxyadenosine -> Ammonium + Deoxyinosine  (cytoplasm)

10. guanosine kinase, EC 2.7.1.73
   ATP + Guanosine -> H+ + ADP + GMP  (cytoplasm)

11. 5'-nucleotidase (GMP), EC 3.1.3.5
   H2O + GMP -> Phosphate + Guanosine  (cytoplasm)

12. insosine kinase, EC 2.7.1.73
   ATP + Inosine -> H+ + ADP + IMP  (cytoplasm)

13. 5'-nucleotidase (IMP), EC 3.1.3.5, 3.1.3.99
   H2O + IMP -> Phosphate + Inosine  (cytoplasm)

14. 5'-nucleotidase (dTMP), EC 3.1.3.35, 3.1.3.5, 3.1.3.89
   H2O + dTMP -> Phosphate + Thymidine  (cytoplasm)

15. thymidine kinase (ATP:thymidine), EC 2.7.1.145, 2.7.1.21
   ATP + Thymidine -> H+ + ADP + dTMP  (cytoplasm)

16. deoxyuridine kinase (ATP:Deoxyuridine), EC 2.7.1.145, 2.7.1.21
   ATP + Deoxyuridine -> H+ + ADP + dUMP  (cytoplasm)

17. 5'-nucleotidase (dUMP), EC 3.1.3.5, 3.1.3.89
   H2O + dUMP -> Phosphate + Deoxyuridine  (cytoplasm)

Subsystem: Nucleotide Salvage Pathway